Riboflavin metabolism in Francisella tularensis subsp. tularensis (strain NE061598)
Subsystem of Path2Models BMID000000142443, a genome-scale metabolic model of Francisella tularensis subsp. tularensis (strain NE061598). It holds 9 reactions and 5 genes.
The model assigns no subsystems; reactions are grouped by the KEGG pathway of their KEGG reaction, so a group may be only a fragment of its pathway. Arrows are two-way because the pipeline did not curate directions.

reaction | equation | compartment | EC | gene rule | PMID
ATP:FMN adenylyltransferase | H(+) + ATP + flavin mononucleotide <-> diphosphate(3-) + FAD | intracellular | 2.7.7.2 | NE061598_05245 | -
GTP 7,8-8,9-dihydrolase (diphosphate-forming) | 3 H2O + GTP <-> 2 H(+) + diphosphate(3-) + formate + 2,5-diamino-4-hydroxy-6-(5-phosphonatoribosylamino)pyrimidine(3-) | intracellular | 3.5.4.25 | NE061598_09430 | -
2,5-Diamino-6-hydroxy-4-(5-phosphoribosylamino)-pyrimidine 2-aminohydrolase | H(+) + H2O + 2,5-diamino-4-hydroxy-6-(5-phosphonatoribosylamino)pyrimidine(3-) <-> NH4(+) + 5-amino-6-(5-phospho-D-ribosylamino)uracil | intracellular | 3.5.4.26 | NE061598_09420 | -
5-amino-6-(5-phosphoribitylamino)uracil:NADP+ 1'-oxidoreductase | H(+) + 5-amino-6-(5-phospho-D-ribosylamino)uracil + NADPH <-> 5-amino-6-(5-phospho-D-ribitylamino)uracil + NADP(+) | intracellular | 1.1.1.193 | NE061598_09420 | -
D-ribulose 5-phosphate formate-lyase (L-3,4-dihydroxybutan-2-one 4-phosphate-forming) | H(+) + 1-deoxy-L-glycero-tetrulose 4-phosphate + formate <-> D-ribulose 5-phosphate(2-) | intracellular | 4.1.99.12 | NE061598_09430 | -
ATP:riboflavin 5'-phosphotransferase | H(+) + flavin mononucleotide + ADP <-> riboflavin + ATP | intracellular | 2.7.1.26 | NE061598_05245 | -
6,7-Dimethyl-8-(1-D-ribityl)lumazine:6,7-dimethyl-8-(1-D-ribityl)lumazine 2,3-butanediyltransferase | H(+) + riboflavin + 5-amino-6-(D-ribitylamino)uracil <-> H(+) + 2 6,7-dimethyl-8-(1-D-ribityl)lumazine | intracellular | 2.5.1.9 | NE061598_09425 | -
5-amino-6-(D-ribitylamino)uracil butanedionetransferase | H(+) + 6,7-dimethyl-8-(1-D-ribityl)lumazine + 2 H2O + phosphate <-> H(+) + 1-deoxy-L-glycero-tetrulose 4-phosphate + 5-amino-6-(D-ribitylamino)uracil | intracellular | 2.5.1.78, 2.5.1.9 | NE061598_09435 | -
CTP:riboflavin 5'-phosphotransferase | H(+) + CDP + flavin mononucleotide <-> riboflavin + CTP(3-) | intracellular | 2.7.1.161 | NE061598_05245 | -

Genes: NE061598_09430, NE061598_05245, NE061598_09420, NE061598_09435, NE061598_09425